Sulfur metabolism in Chlamydia psittaci MN
Subsystem of Path2Models BMID000000142261, a genome-scale metabolic model of Chlamydia psittaci MN. It holds 5 reactions and 2 genes.
The model assigns no subsystems; reactions are grouped by the KEGG pathway of their KEGG reaction, so a group may be only a fragment of its pathway. Arrows are two-way because the pipeline did not curate directions.

reaction | equation | compartment | EC | gene rule | PMID
MNXR966_i: 3'-Phospho-5'-adenylyl sulfate 3'-phosphohydrolase | H2O + 3'-phosphoadenosine-5'-phosphosulfate ⇌ adenosine 5'-phosphosulfate + phosphate | intracellular | 3.1.3.7 | B599_0900 | -
MNXR513_i: ATP:adenylylsulfate 3'-phosphotransferase | H(+) + 3'-phosphoadenosine-5'-phosphosulfate + ADP ⇌ adenosine 5'-phosphosulfate + ATP | intracellular | 2.7.1.25 | B599_0900 | -
MNXR32737_i: hydrogen-sulfide:NADP+ oxidoreductase | 3 H2O + 3 NADP(+) + hydrogen sulfide ⇌ 3 H(+) + 3 NADPH + HSO(3)(-) | intracellular | 1.8.1.2, 1.8.2.2 | B599_0221 | -
MNXR56739_i: Hydrogen-sulfide:ferredoxin oxidoreductase | 8 H(+) + 3 reduced ferredoxin + HSO(3)(-) ⇌ 3 oxidized ferredoxin + 3 H2O + hydrogen sulfide | intracellular | 1.8.7.1 | B599_0221 | -
MNXR56720_i: hydrogen-sulfide:acceptor oxidoreductase | 3 H2O + hydrogen sulfide + an oxidized electron acceptor ⇌ 6 H(+) + AH2 + HSO(3)(-) | intracellular | 1.8.99.1 | B599_0221 | -

Genes: B599_0900, B599_0221